Exchange/demand reaction in Enterococcus faecalis ATCC 10100
Subsystem of AGORA2 Enterococcus faecalis ATCC 10100, a genome-scale metabolic model of Enterococcus faecalis ATCC 10100, version 2.01. It holds 190 reactions and 132 genes.

1. Demand for ATP, Cytosolic
   ATP + Water → ADP + proton + hydrogenphosphate  (cytosol)

2. DNA replication
   → DNA replication  (cytosol)
   Genes: WOW_RS15705 and WOW_RS11225 and (WOW_RS09865 or WOW_RS07555) and (WOW_RS11380 or WP_010829429.1) and (WP_002357626.1 or WOW_RS10860) and (WP_002361457.1 or WOW_RS03700) and (WOW_RS03675 or WP_002356013.1) and WOW_RS11220 and unknown gene and (WOW_RS10780 or WP_002361790.1) and WOW_RS14340 and WOW_RS10865 and WOW_RS06810 and WOW_RS17310 and unknown gene and (WP_002402486.1 or WOW_RS03710 or WOW_RS08085 or WP_002364599.1) and WOW_RS03680 and WOW_RS10920 and WOW_RS08645 and (WOW_RS03695 or WP_002359210.1) and WOW_RS15615 and WOW_RS06805 and WOW_RS17185

3. Protein biosynthesis
   → Protein biosynthesis  (cytosol)
   Genes: WOW_RS07990 and WOW_RS07710 and WOW_RS15805 and WOW_RS04555 and WOW_RS04515 and WOW_RS11600 and WOW_RS16195 and WOW_RS04745 and WOW_RS13820 and WOW_RS04520 and WOW_RS04440 and WOW_RS06830 and WOW_RS04525 and WOW_RS04530 and WOW_RS14195 and WOW_RS14155 and WOW_RS14120 and WOW_RS04480 and (WOW_RS13635 or WOW_RS15210) and WOW_RS12695 and WOW_RS04560 and WOW_RS14150 and WOW_RS04500 and WOW_RS17745 and WOW_RS17065 and WOW_RS03880 and WOW_RS04535 and WOW_RS04460 and WOW_RS12690 and WOW_RS09075 and (WOW_RS17300 or WP_002365369.1) and (WOW_RS12285 or WOW_RS06110 or WOW_RS08665 or WOW_RS18010) and WOW_RS04455 and WOW_RS07705 and WOW_RS08445 and WOW_RS04410 and WOW_RS03725 and WOW_RS04450 and WOW_RS17265 and WOW_RS06825 and WOW_RS12360 and WOW_RS10405 and WOW_RS04470 and WOW_RS14325 and WOW_RS03715 and WOW_RS03670 and WOW_RS09350 and WOW_RS15390 and WOW_RS04465 and WOW_RS04565 and (WOW_RS03465 or WOW_RS04140) and WOW_RS03890 and WOW_RS04435 and (WP_002399064.1 or WOW_RS04720) and WOW_RS04495 and WOW_RS04575 and WOW_RS04490 and WOW_RS07780 and WOW_RS04510 and WOW_RS06820 and WOW_RS04485 and (WOW_RS06255 or WOW_RS11810) and WOW_RS15405 and WOW_RS04445 and WOW_RS17740 and (WOW_RS17655 or WOW_RS06105 or WOW_RS04505) and (WOW_RS15465 or WOW_RS15795 or WOW_RS17660 or WOW_RS06120) and WOW_RS03705 and WOW_RS04475 and WOW_RS09080 and WOW_RS04405 and WOW_RS07185 and WOW_RS15395 and WOW_RS08000 and WOW_RS14455 and WOW_RS17040 and unknown gene

4. RNA transcription
   → RNA transcription  (cytosol)
   Genes: unknown gene and WOW_RS09435 and WOW_RS09815 and WOW_RS12365 and WOW_RS09440 and WOW_RS10955 and WOW_RS17190 and WOW_RS10785 and WOW_RS17770 and unknown gene and WOW_RS17775 and WOW_RS04570 and (WP_002356011.1 or WOW_RS03665)

Boundary reactions, cytosol, leaves the system: 2-(Hydroxymethyl)phenol; 4-Hydroxy-benzyl alcohol; 5-deoxyribose; 5-Methylthio-D-ribose; glycolaldehyde; Hydroquinone; Sodium; teichuronic acid (GlcA + GalNac, 45 repeating unit).

Boundary reactions, cytosol, both ways: 4,5-dihydroxy-2,3-pentanedione; Produced biomass; Peptidoglycan polymer (n-1 subunits).

Boundary reactions, extracellular space, both ways: 1,5-Diaminopentane; 2-Oxobutanoate; L-dopa; 4-Aminobenzoate; 4-Amino-5-hydroxymethyl-2-methylpyrimidine; 5-Fluorouracil; 5-Methyltetrahydrofolate; 7-Aminoclonazepam; chenodeoxycholate; Acetate; Acetaldehyde; N-acetyl-D-glucosamine; (R)-Acetoin; Adenine; Adenosine; Adenosylcobalamin; L-alanine; L-alanyl-L-aspartate; L-alanyl-L-glutamine; L-alanyl-L-glutamate; L-alanylglycine; L-alanyl-L-histidine; L-alanyl-L-leucine; L-alanyl-L-threonine; Allantoin; 7-Amino Nitrozepam; L-arabinose; Arbutin; L-arginine; Arsenobetaine; L-asparagine; L-aspartate; Biotin; calcium(2+); Cob(I)alamin; Cob(II)alamin; Cadmium; cellobiose; L-cysteinylglycine; Chloramphenicol; Choline; Cholate; Choline sulfate; Citrate; Chloride; Carbon dioxide; Co2+; L-Carnitine; cytosine; crotonobetaine; Cu2+; L-cysteine; Clonazepam; deoxycholic acid; Dextrin; Gemcitabine; 2,2-Difluorodeoxyuridine; glycochenodeoxycholate; Dopamine; 2-deoxy-D-ribose; Ethanolamine; Ethanol; 5-Fluorocytosine; Fe2+; Fe3+; Ferrichrome; Folate; Formate; D-Fructose; D-Galactose; galactitol; D-Glucosamine; gamma-butyrobetaine; glycocholate; D-glucose; D-gluconate; L-glutamine; L-glutamate; Glycine; Glycyl-L-asparagine; Glycyl-L-aspartate; glycine betaine; Glycerol; Gly-Cys; Glycyl-L-glutamine; Glycyl-L-glutamate; Glycylleucine; Glycyl-L-methionine; Glycylphenylalanine; Glycylproline; Glycyl-L-tyrosine; Guanine; proton; Water; Hydrogen sulfide; Hg2+; L-histidine; Hypoxanthine; L-isoleucine; potassium; Kestose (2 fru, 1 glc inulin-type fructo-oligosaccharide); Kestopentaose (4 fru, 1 glc inulin-type fructo-oligosaccharide); Kestotetraose (3 fru, 1 glc inulin-type fructo-oligosaccharide); L-lactate; Lactulose; Lactose; L-leucine; L-lysine; L-malate; Maltose; Maltohexaose; maltotriose; D-Mannose; D-Methionine; L-methionine; L-methionyl-L-alanine; L-methionine-R-sulfoxide; L-Methionine Sulfoxide; magnesium; Mn2+; D-Mannitol; Menaquinone 7; Menaquinone 8; Sodium; Nicotinate; Nitrosochloramphenicol; Ammonium; NMN; Nitrite; Nitrate; Nitrazepam, Benzalin, Neozepam; O2; octadecanoate (n-C18:0); Ornithine; Lead; L-phenylalanine; Protoheme; hydrogenphosphate; (R)-Pantothenate; Diphosphate; L-proline; Putrescine; Pyridoxamine; Pyridoxal; Pyridoxine; Pyruvate; Ubiquinone-8; R406; R788 (Fostamatinib); D-ribose.

Boundary reactions, extracellular space, both ways: Riboflavin; Salicin; D-glucitol; L-serine; sulfate; Spermidine; Succinate; Sucrose; Taurine; taurocholate; taurochenodeoxycholate; Taurodeoxycholic acid; 5,6,7,8-Tetrahydrofolate; Thiamin; L-threonine; trimethylamine; Trimethylamine N-oxide; Trehalose; L-tryptophan; Tyramine; L-tyrosine; uracil; L-valine; Xanthine; Zinc.

Genes: WOW_RS15705, WOW_RS11225, WOW_RS09865, WOW_RS07555, WOW_RS11380, WP_010829429.1, WP_002357626.1, WOW_RS10860, WP_002361457.1, WOW_RS03700, WOW_RS03675, WP_002356013.1, WOW_RS11220, WOW_RS10780, WP_002361790.1, WOW_RS14340, WOW_RS10865, WOW_RS06810, WOW_RS17310, WP_002402486.1, WOW_RS03710, WOW_RS08085, WP_002364599.1, WOW_RS03680, WOW_RS10920, WOW_RS08645, WOW_RS03695, WP_002359210.1, WOW_RS15615, WOW_RS06805, WOW_RS17185, WOW_RS07990, WOW_RS07710, WOW_RS15805, WOW_RS04555, WOW_RS04515, WOW_RS11600, WOW_RS16195, WOW_RS04745, WOW_RS13820, WOW_RS04520, WOW_RS04440, WOW_RS06830, WOW_RS04525, WOW_RS04530, WOW_RS14195, WOW_RS14155, WOW_RS14120, WOW_RS04480, WOW_RS13635, WOW_RS15210, WOW_RS12695, WOW_RS04560, WOW_RS14150, WOW_RS04500, WOW_RS17745, WOW_RS17065, WOW_RS03880, WOW_RS04535, WOW_RS04460, WOW_RS12690, WOW_RS09075, WOW_RS17300, WP_002365369.1, WOW_RS12285, WOW_RS06110, WOW_RS08665, WOW_RS18010, WOW_RS04455, WOW_RS07705, WOW_RS08445, WOW_RS04410, WOW_RS03725, WOW_RS04450, WOW_RS17265, WOW_RS06825, WOW_RS12360, WOW_RS10405, WOW_RS04470, WOW_RS14325, WOW_RS03715, WOW_RS03670, WOW_RS09350, WOW_RS15390, WOW_RS04465, WOW_RS04565, WOW_RS03465, WOW_RS04140, WOW_RS03890, WOW_RS04435, WP_002399064.1, WOW_RS04720, WOW_RS04495, WOW_RS04575, WOW_RS04490, WOW_RS07780, WOW_RS04510, WOW_RS06820, WOW_RS04485, WOW_RS06255, WOW_RS11810, WOW_RS15405, WOW_RS04445, WOW_RS17740, WOW_RS17655, WOW_RS06105, WOW_RS04505, WOW_RS15465, WOW_RS15795, WOW_RS17660, WOW_RS06120, WOW_RS03705, WOW_RS04475, WOW_RS09080, WOW_RS04405, WOW_RS07185, WOW_RS15395, WOW_RS08000, WOW_RS14455, WOW_RS17040, WOW_RS09435, WOW_RS09815, WOW_RS12365, WOW_RS09440, WOW_RS10955, WOW_RS17190, WOW_RS10785, WOW_RS17770, WOW_RS17775, WOW_RS04570, WP_002356011.1, WOW_RS03665